# Sulfur metabolism - Burkholderia pseudomallei NAU35A-3
KEGG pathway bpsa00920
Organism: Burkholderia pseudomallei NAU35A-3 (Prokaryotes > Bacteria > Betaproteobacteria > Burkholderia)
Projected from a reference pathway through KEGG orthologs, so not all of it need apply to this organism.
Class: Metabolism > Energy metabolism

Sulfur is an essential element for life and the metabolism of organic sulfur compounds plays an important role in the global sulfur cycle. Sulfur occurs in various oxidation states ranging from +6 in sulfate to -2 in sulfide (H2S). Sulfate reduction can occur in both an energy consuming assimilatory pathway and an energy producing dissimilatory pathway. The assimilatory pathway, which is found in a wide range of organisms, produces reduced sulfur compounds for the biosynthesis of S-containing amino acids and does not lead to direct excretion of sulfide. In the dissimilatory pathway, which is restricted to obligatory anaerobic bacterial and archaeal lineages, sulfate (or sulfur) is the terminal electron acceptor of the respiratory chain producing large quantities of inorganic sulfide. Both pathways start from the activation of sulfate by reaction with ATP to form adenylyl sulfate (APS). In the assimilatory pathway APS is converted to 3'-phosphoadenylyl sulfate (PAPS) and then reduced to sulfite, and sulfite is further reduced to sulfide by the assimilatory sulfite reductase. In the dissimilatory pathway APS is directly reduced to sulfite, and sulfite is further reduced to sulfide by the dissimilatory sulfite reductase. The capacity for oxidation of sulfur is quite widespread among bacteria and archaea, comprising phototrophs and chemolithoautotrophs. The SOX (sulfur-oxidation) system is a well-known sulfur oxidation pathway and is found in both photosynthetic and non-photosynthetic sulfur-oxidizing bacteria. Green sulfur bacteria and purple sulfur bacteria carry out anoxygenic photosynthesis with reduced sulfur compounds such as sulfide and elemental sulfur, as well as thiosulfate (in some species with the SOX system), as the electron donor for photoautotrophic growth. In some chemolithoautotrophic sulfur oxidizers (such as Thiobacillus denitrificans), it has been suggested that dissimilatory sulfur reduction enzymes operate in the reverse direction, forming a sulfur oxidation pathway from sulfite to APS and then to sulfate.

## Assimilatory sulfate reduction, sulfate => H2S (module M00176, complete in this genome)
Step 1: Sulfate <=> Adenylyl sulfate. ATP + Sulfate <=> Diphosphate + Adenylyl sulfate (R00529, EC 2.7.7.4). Catalysed by sulfate adenylyltransferase subunit 1: cysN (BBU_1219); sulfate adenylyltransferase subunit 2: cysD (BBU_1220), BBU_3347.
Step 2: Adenylyl sulfate => 3'-Phosphoadenylyl sulfate. ATP + Adenylyl sulfate <=> ADP + 3'-Phosphoadenylyl sulfate (R00509, EC 2.7.1.25). Catalysed by adenylylsulfate kinase: cysC (BBU_3212), cysC (BBU_3331), cysC (BBU_361), cysC (BBU_4083).
Step 3: 3'-Phosphoadenylyl sulfate => Sulfite. Thioredoxin + 3'-Phosphoadenylyl sulfate <=> Thioredoxin disulfide + Sulfite + Adenosine 3',5'-bisphosphate (R02021, EC 1.8.4.8). Catalysed by phosphoadenosine phosphosulfate reductase: BBU_1221.
Step 4: Sulfite <=> Hydrogen sulfide. Hydrogen sulfide + 3 NADP+ + 3 H2O <=> Sulfite + 3 NADPH + 3 H+ (R00858, EC 1.8.1.2). Catalysed by sulfite reductase (NADPH) flavoprotein alpha-component: BBU_4572, BBU_4816; sulfite reductase (NADPH) hemoprotein beta-component: BBU_1223, BBU_876.

## Cysteine biosynthesis, serine => cysteine (module M00021, complete in this genome)
Step 1: L-Serine => O-Acetyl-L-serine. L-Serine + Acetyl-CoA <=> O-Acetyl-L-serine + CoA (R00586, EC 2.3.1.30). Catalysed by serine O-acetyltransferase: cysE (BBU_3315), BBU_3594, BBU_4701.
Step 2: O-Acetyl-L-serine + Hydrogen sulfide => L-Cysteine. O-Acetyl-L-serine + Hydrogen sulfide <=> L-Cysteine + Acetate (R00897, EC 2.5.1.47). Catalysed by cysteine synthase: BBU_4976.

## Dimethylsulfoniopropionate (DMSP) degradation, demethylation pathway, DMSP => methanethiol (module M00990, partly present)
Step 1: S,S-Dimethyl-beta-propiothetin => 3-(Methylthio)propanoate. Reaction R10333. No gene is listed for this step.
Step 2: 3-(Methylthio)propanoate => 3-(Methylthio)propanoyl-CoA. ATP + 3-(Methylthio)propanoate + CoA <=> AMP + Diphosphate + 3-(Methylthio)propanoyl-CoA (R10820, EC 6.2.1.44). Catalysed by 3-(methylthio)propionyl---CoA ligase: BBU_118, BBU_5311.
Step 3: 3-(Methylthio)propanoyl-CoA => 3-(Methylthio)acryloyl-CoA. 3-(Methylthio)propanoyl-CoA + Acceptor <=> 3-(Methylthio)acryloyl-CoA + Reduced acceptor (R11130, EC 1.3.99.41). Catalysed by 3-(methylsulfanyl)propanoyl-CoA dehydrogenase: BBU_1503, BBU_3056.
Step 4: 3-(Methylthio)acryloyl-CoA => Methanethiol + Acetaldehyde. Reaction R10936. No gene is listed for this step.

## Further reactions
- Thiosulfate => Tetrathionate. 2 Thiosulfate + 2 Ferricytochrome c <=> Tetrathionate + 2 Ferrocytochrome c (R00029, EC 1.8.2.2). Catalysed by thiosulfate dehydrogenase: BBU_4295.
- O-Succinyl-L-homoserine + Hydrogen sulfide => Succinate + L-Homocysteine. O-Succinyl-L-homoserine + Hydrogen sulfide <=> L-Homocysteine + Succinate (R01288, EC 2.5.1.-). Catalysed by O-succinylhomoserine sulfhydrylase: metZ (BBU_4337).
- Hydrogen sulfide => Polysulfide. n Hydrogen sulfide + n Quinone <=> Polysulfide + n Hydroquinone (R10152, EC 1.8.5.4). Catalysed by sulfide:quinone oxidoreductase: BBU_258.
- Sulfite => Sulfate. Sulfite + Quinone + H2O <=> Sulfate + Hydroquinone (R11487, EC 1.8.5.6). Catalysed by sulfite dehydrogenase (quinone) subunit SoeA: BBU_3690; sulfite dehydrogenase (quinone) subunit SoeB: BBU_3689; sulfite dehydrogenase (quinone) subunit SoeC: BBU_3688.
- Thiosulfate => Sulfite. Thiosulfate + Cyanide ion <=> Sulfite + Thiocyanate (R01931, EC 2.8.1.1). Catalysed by thiosulfate/3-mercaptopyruvate sulfurtransferase: BBU_4249.
- L-Homoserine => O-Succinyl-L-homoserine. Succinyl-CoA + L-Homoserine <=> CoA + O-Succinyl-L-homoserine (R01777, EC 2.3.1.46). Catalysed by homoserine O-acetyltransferase/O-succinyltransferase: metX (BBU_1947).
- Taurine => Sulfite. Taurine + 2-Oxoglutarate + Oxygen <=> Sulfite + Aminoacetaldehyde + Succinate + CO2 (R05320, EC 1.14.11.17). Catalysed by taurine dioxygenase: tauD (BBU_4458).
- Alkanesulfonate => Sulfite. Alkanesulfonate + Reduced FMN + Oxygen <=> Aldehyde + FMN + Sulfite + H2O (R07210, EC 1.14.14.5). Catalysed by FMN reductase: BBU_4610; alkanesulfonate monooxygenase: ssuD (BBU_560).
- Dimethyl sulfone => Methanesulfonic acid. Dimethyl sulfone + 2 Reduced FMN + 2 Oxygen <=> Methanesulfonic acid + Formaldehyde + 2 FMN + 2 H2O (R10203, EC 1.14.14.35). Catalysed by dimethylsulfone monooxygenase: sfnG (BBU_5420).
- Methanesulfonic acid => Sulfite. Methanesulfonic acid + Reduced FMN + Oxygen <=> FMN + Sulfite + H2O + Formaldehyde (R10206, EC 1.14.14.34, 1.14.14.5). Catalysed by FMN reductase: BBU_4610; alkanesulfonate monooxygenase: ssuD.

## Other genes on the map
- BBU_1772: sulfate ABC transporter, sulfate-binding family protein [K02048]
- BBU_540: sulfate ABC transporter, sulfate-binding family protein [K23163]
- cysT (BBU_539): sulfate ABC transporter, permease protein CysT [K02046]
- cysW (BBU_538): sulfate ABC transporter, permease protein CysW [K02047]
- cysA (BBU_537): sulfate ABC transporter, ATP-binding family protein [K02045; EC 7.3.2.3]
- tauA (BBU_4459): taurine ABC transporter, periplasmic binding protein [K15551]
- BBU_4461: binding--dependent transport system inner membrane component family protein [K15552]
- BBU_4460: ABC transporter family protein [K10831; EC 7.6.2.7]
- BBU_2067: bacterial extracellular solute-binding s, 3 family protein [K15553]
- BBU_5103: ABC transporter, substrate-binding , aliphatic sulfonates family protein [K15553]
- BBU_525: NMT1-like family protein [K15553]
- BBU_946: ABC transporter, substrate-binding , aliphatic sulfonates family protein [K15553]
- BBU_2065: binding--dependent transport system inner membrane component family protein [K15554]
- BBU_522: binding--dependent transport system inner membrane component family protein [K15554]
- BBU_559: binding--dependent transport system inner membrane component family protein [K15554]
- BBU_2066: ABC transporter family protein [K15555; EC 7.6.2.14]
- BBU_523: ABC transporter family protein [K15555; EC 7.6.2.14]
- BBU_558: ABC transporter family protein [K15555; EC 7.6.2.14]

## Modules complete in this genome
- Cysteine biosynthesis, serine => cysteine (M00021)
- Assimilatory sulfate reduction, sulfate => H2S (M00176)
